One subsystem of 997879.7 (emmamglass/PATHGENN), a genome-scale metabolic model of Bacteroides fragilis CL03T12C07: 66 reactions and 57 genes.
The model file names no subsystems; reactions are grouped by the subsystem or pathway that their identifiers have in BiGG, VMH, KEGG or MetaCyc, so a group may be only a fragment of its pathway.
Gene identifiers with a prefix, such as bfr:BF0565, appear to be sequence matches in KEGG and can belong to other species.

reaction | equation | compartment | EC | gene rule | PMID
5'-Nucleotidase (Dcmp) | dCMP + H2O => Deoxycytidine + Phosphate | cytosol | 3.1.3.-, 3.1.3.5 | bfr:BF0565 or ibu:IB211_02953c or bfg:BF638R_0634 or bfr:BF0770 or pdi:BDI_1439 or dun:FDZ78_08885 | -
Deoxycytidine aminohydrolase | H2O + H+ + Deoxycytidine <=> NH3 + Deoxyuridine | cytosol | 3.5.4.14, 3.5.4.5 | bfr:BF1494 | -
deoxyuridine:orthophosphate 2-deoxy-D-ribosyltransferase | Phosphate + Deoxyuridine <=> Uracil + deoxyribose-1-phosphate | cytosol | 2.4.2.1, 2.4.2.23, 2.4.2.3 | bfr:BF1175 or bfr:BF3453 | -
Uridine:Phosphate Alpha-D-Ribosyltransferase | Phosphate + Uridine <=> Uracil + Ribose 1-phosphate | cytosol | 2.4.2.2, 2.4.2.3 | bfr:BF1175 | -
UMP diphosphorylase | Uracil + PRPP => PPi + H+ + UMP | cytosol | 2.4.2.9 | bfr:BF4445 | -
Rxnqt-4150 | UMP + H2O => Uridine + Phosphate | cytosol | 3.1.3.5 | bfr:BF0565 or ibu:IB211_02953c or bfg:BF638R_0634 or bfr:BF0770 or pdi:BDI_1439 or dun:FDZ78_08885 | -
Cytidine Deaminase | H2O + H+ + Cytidine <=> NH3 + Uridine | cytosol | 3.5.4.5 | bfr:BF1494 | -
ITP:uridine 5'-phosphotransferase | ITP + Uridine <=> H+ + IDP + UMP | cytosol | 2.7.1.48 | bfr:BF3195 or bfr:BF4352 | -
ITP:cytidine 5'-phosphotransferase | ITP + Cytidine <=> CMP + H+ + IDP | cytosol | 2.7.1.48 | bfr:BF3195 or bfr:BF4352 | -
Ump Kinase | ATP + H+ + UMP <=> ADP + UDP | cytosol | 2.7.4.14, 2.7.4.22, 2.7.4.4 | bfr:BF3747 or csh:Closa_2028 or bfr:BF0697 | -
dUTP:uridine 5'-phosphotransferase | Uridine + dUTP <=> H+ + UMP + dUDP | cytosol | 2.7.1.48 | bfr:BF3195 or bfr:BF4352 | -
dGTP:uridine 5'-phosphotransferase | dGTP + Uridine <=> H+ + UMP + dGDP | cytosol | 2.7.1.48 | bfr:BF3195 or bfr:BF4352 | -
GTP:uridine 5'-phosphotransferase | GTP + Uridine <=> GDP + H+ + UMP | cytosol | 2.7.1.48 | bfr:BF3195 or bfr:BF4352 | -
UTP:uridine 5'-phosphotransferase | UTP + Uridine <=> UDP + H+ + UMP | cytosol | 2.7.1.48 | bfr:BF3195 or bfr:BF4352 | -
dCTP:uridine 5'-phosphotransferase | Uridine + dCTP <=> H+ + UMP + dCDP | cytosol | 2.7.1.48 | bfr:BF3195 or bfr:BF4352 | -
dTTP:uridine 5'-phosphotransferase | Uridine + TTP <=> H+ + UMP + dTDP | cytosol | 2.7.1.48 | bfr:BF3195 or bfr:BF4352 | -
ATP:uridine 5'-phosphotransferase | ATP + Uridine <=> ADP + H+ + UMP | cytosol | 2.7.1.48 | bfr:BF3195 or bfr:BF4352 | -
dATP:uridine 5'-phosphotransferase | dATP + Uridine <=> H+ + UMP + dADP | cytosol | 2.7.1.48 | bfr:BF3195 or bfr:BF4352 | -
dATP:cytidine 5'-phosphotransferase | dATP + Cytidine <=> CMP + H+ + dADP | cytosol | 2.7.1.48 | bfr:BF3195 or bfr:BF4352 | -
dTTP:cytidine 5'-phosphotransferase | TTP + Cytidine <=> dTDP + CMP + H+ | cytosol | 2.7.1.48 | bfr:BF3195 or bfr:BF4352 | -
Dtdp Phosphotransferase | ATP + dTDP <=> ADP + TTP | cytosol | 2.7.4.6 | bfr:BF3960 | -
2'-Deoxycytidine diphosphate:oxidized-thioredoxin 2'-oxidoreductase | CDP + trdrd <=> dCDP + H2O + trdox | cytosol | 1.17.4.1 | bfs:BF9343_3519 or pbq:C3V37_05905 or bfr:BF2693 or bfg:BF638R_2723 | -
Cytidylate Kinase | ATP + H+ + dCMP <=> ADP + dCDP | cytosol | 2.7.4.14, 2.7.4.25 | bfr:BF3747 or csh:Closa_2028 | -
dCTP:cytidine 5'-phosphotransferase | dCTP + Cytidine <=> CMP + H+ + dCDP | cytosol | 2.7.1.48 | bfr:BF3195 or bfr:BF4352 | -
Dcdp Phosphotransferase | ATP + dCDP <=> ADP + dCTP | cytosol | 2.7.4.6 | bfr:BF3960 | -
Thioredoxin Reductase (Nadph) | NADPH + H+ + trdox <=> NADP + trdrd | cytosol | 1.6.4.5, 1.8.1.9 | tfa:BW733_11380 or bprs:CK3_07190 or riv:Riv7116_3851 or mgro:FZ046_18450 or tnr:Thena_0898 or bfr:BF1035 or mthn:4412656_02447 or myn:MyAD_13165 or mxe:MYXE_28560 | -
2'-Deoxyuridine 5'-diphosphate:oxidized-thioredoxin | UDP + trdrd <=> dUDP + H2O + trdox | cytosol | 1.17.4.1 | bfs:BF9343_3519 or pbq:C3V37_05905 or bfr:BF2693 or bfg:BF638R_2723 | -
dUTP:cytidine 5'-phosphotransferase | dUTP + Cytidine <=> CMP + H+ + dUDP | cytosol | 2.7.1.48 | bfr:BF3195 or bfr:BF4352 | -
Dudp Phosphotransferase | ATP + dUDP <=> ADP + dUTP | cytosol | 2.7.4.6 | bfr:BF3960 | -
Dutp Pyrophosphatase | dUTP + H2O => PPi + 2 H+ + dUMP | cytosol | 3.6.1.19, 3.6.1.23 | bfr:BF4588 or bfr:BF1048 or bfr:BF0324 | -
5'-Nucleotidase (Dump) | dUMP + H2O => Deoxyuridine + Phosphate | cytosol | 3.1.3.5 | bfr:BF0565 or ibu:IB211_02953c or bfg:BF638R_0634 or bfr:BF0770 or pdi:BDI_1439 or dun:FDZ78_08885 | -
ATP:deoxyuridine 5'-phosphotransferase | ATP + Deoxyuridine <=> ADP + H+ + dUMP | cytosol | 2.7.1.21 | bfr:BF0659 | -
5,10-Methylenetetrahydrofolate:dUMP C-methyltransferase | 5-10-Methylenetetrahydrofolate + dUMP => Dihydrofolate + dTMP | cytosol | 2.1.1.45 | lbl:LBL_2332 or bfs:BF9343_3430 | -
5'-nucleotidase (dTMP) | dTMP + H2O => Thymidine + Phosphate | cytosol | 3.1.3.35, 3.1.3.5 | bfr:BF0565 or ibu:IB211_02953c or bfg:BF638R_0634 or bfr:BF0770 or pdi:BDI_1439 or dun:FDZ78_08885 | -
ATP:thymidine 5'-phosphotransferase | Thymidine + ATP <=> dTMP + ADP + H+ | cytosol | 2.7.1.21 | bfr:BF0659 | -
Dcmp Aminohydrolase | H2O + H+ + dCMP <=> NH3 + dUMP | cytosol | 3.5.4.12 | bfr:BF0964 | -
dGTP:cytidine 5'-phosphotransferase | dGTP + Cytidine <=> CMP + H+ + dGDP | cytosol | 2.7.1.48 | bfr:BF3195 or bfr:BF4352 | -
5,6-Dihydrouracil:NAD+ oxidoreductase | Hydrouracil + NAD <=> NADH + H+ + Uracil | cytosol | 1.3.1.1 | cpor:BED41_04860 | -
Cytidine-5'-Monophosphate Phosphohydrolase | CMP + H2O => Cytidine + Phosphate | cytosol | 3.1.3.5, 3.1.3.91 | bfr:BF0565 or ibu:IB211_02953c or bfg:BF638R_0634 or bfr:BF0770 or pdi:BDI_1439 or dun:FDZ78_08885 | -
UTP:cytidine 5'-phosphotransferase | UTP + Cytidine <=> UDP + CMP + H+ | cytosol | 2.7.1.48 | bfr:BF3195 or bfr:BF4352 | -
ATP:cytidine 5'-phosphotransferase | ATP + Cytidine <=> ADP + CMP + H+ | cytosol | 2.7.1.-, 2.7.1.213, 2.7.1.48 | bfr:BF3195 or bfr:BF4352 | -
GTP:cytidine 5'-phosphotransferase | GTP + Cytidine <=> GDP + CMP + H+ | cytosol | 2.7.1.-, 2.7.1.48 | bfr:BF3195 or bfr:BF4352 | -
2',3'-Cyclic UMP 3'-nucleotidohydrolase | 2',3'-Cyclic UMP + H2O <=> 3'-UMP + H+ | cytosol | 3.1.4.16 | bfr:BF1808 or ova:OBV_40530 | -
3'-nucleotidase (3'-UMP) | H2O + 3'-UMP => Phosphate + Uridine | cytosol | 3.1.3.6 | bfr:BF1808 or ova:OBV_40530 | -
2',3'-Cyclic CMP 3'-nucleotidohydrolase | 2',3'-Cyclic CMP + H2O <=> 3'-CMP + H+ | cytosol | 3.1.4.16 | bfr:BF1808 or ova:OBV_40530 | -
3'-nucleotidase (3'-cMP) | H2O + 3'-CMP => Phosphate + Cytidine | cytosol | 3.1.3.6 | bfr:BF1808 or ova:OBV_40530 | -
ODCase | Orotidylic acid + H+ => CO2 + UMP | cytosol | 4.1.1.23 | bfs:BF9343_0793 | -
CARBPSYN-RXN | H2O + 2 ATP + L-Glutamine + H2CO3 => 2 ADP + Phosphate + L-Glutamate + 2 H+ + Carbamoylphosphate | cytosol | 6.3.5.5 | bfr:BF4035 or haxi:HAALTHF_04080n or bfr:BF2636 or bfr:BF2635 | -
ASPCARBTRANS-RXN | Carbamoylphosphate + L-Aspartate => Phosphate + H+ + N-Carbamoyl-L-aspartate | cytosol | 2.1.3.2 | bfr:BF2207 or bfr:BF2208 | -
Dihydroorotase | N-Carbamoyl-L-aspartate + H+ <=> H2O + S-Dihydroorotate | cytosol | 3.5.2.3 | bfr:BF3129 | -
(S)-dihydroorotate:quinone oxidoreductase | S-Dihydroorotate + Chinone <=> Orotate + Quinol | cytosol | 1.3.5.2 | bfb:VU15_09370 | -
(S)-Dihydroorotate:Nad+ Oxidoreductase | NAD + S-Dihydroorotate <=> NADH + H+ + Orotate | cytosol | 1.3.1.14, 1.3.3.2 | bfr:BF2400 or tsu:Tresu_2513 | -
OPRT | PPi + H+ + Orotidylic acid <=> PRPP + Orotate | cytosol | 2.4.2.10 | bfr:BF0510 | -
Dihydroorotate Dehydrogenase (Ambiguous) | O2 + S-Dihydroorotate => H2O2 + Orotate | cytosol | 1.3.3.1, 1.3.98.1 | bfg:BF638R_2834 | -
(Z)-3-ureidoacrylate-peracid amidohydrolase | (2Z)-3-(carbamoylamino)prop-2-eneperoxoic acid + H2O <=> (2Z)-3-aminoprop-2-eneperoxoic acid + H+ + Carbamate | cytosol | 3.5.1.-, 3.5.1.110 | aru:ASPU41_07755 | -
Ureidoacrylate Amidohydrolase | (2Z)-3-(carbamoylamino)prop-2-enoate + H2O => (2Z)-3-aminoprop-2-enoate + H+ + Carbamate | cytosol | 3.5.1.110 | aru:ASPU41_07755 | -
3-Hydroxypropionate:Nadp+ Oxidoreductase | Hydracrylic acid + NADP <=> 3-Oxopropanoate + NADPH + H+ | cytosol | 1.1.1.-, 1.1.1.298 | bfg:BF638R_1671 | -
Cytidylate Kinase | ATP + CMP + H+ <=> ADP + CDP | cytosol | 2.7.4.14, 2.7.4.25 | bfr:BF3747 or csh:Closa_2028 | -
ATP:CDP phosphotransferase | ATP + CDP <=> ADP + CTP | cytosol | 2.7.4.6 | bfr:BF3960 | -
ATP:UDP phosphotransferase | ATP + UDP <=> ADP + UTP | cytosol | 2.7.4.6 | bfr:BF3960 | -
CTP synthase | L-Glutamine + UTP + H2O + ATP => L-Glutamate + CTP + ADP + Phosphate + 2 H+ | cytosol | 6.3.4.2 | hhm:BN341_18130 or bfr:BF2602 | -
Utp:Ammonia Ligase (Adp-Forming) | ATP + NH3 + UTP => ADP + Phosphate + CTP + 2 H+ | cytosol | 6.3.4.2 | hhm:BN341_18130 or bfr:BF2602 | -
Atp:2'-Deoxy-5-Hydroxymethylcytidine-5'-Diphosphate Phosphotransferase | 2'-Deoxy-5-hydroxymethylcytidine-5'-diphosphate + ATP <=> 2'-Deoxy-5-hydroxymethylcytidine-5'-triphosphate + ADP | cytosol | 2.7.4.6 | bfr:BF3960 | -
5,6-Dihydrothymine:NAD+ oxidoreductase | Dihydrothymine + NAD <=> Thymine + NADH + H+ | cytosol | 1.3.1.1 | cpor:BED41_04860 | -
5-Methylcytosine aminohydrolase | 5-Methylcytosine + H2O + H+ <=> Thymine + NH3 | cytosol | 3.5.4.1 | loki:Lokiarch_40350 | -
Cytosine aminohydrolase | Cytosine + H2O + H+ => NH3 + Uracil | cytosol | 3.5.4.1 | loki:Lokiarch_40350 | -

Subsystem: Pyrimidine metabolism